Pantothenate and CoA biosynthesis in Parabacteroides sp. HGS0025
Subsystem of 1078087.0 (lanl/friendlyNets), a genome-scale metabolic model of Parabacteroides sp. HGS0025. It holds 13 reactions and 10 genes.
The model file names no subsystems; reactions are grouped by the subsystem or pathway that their identifiers have in BiGG, VMH, KEGG or MetaCyc, so a group may be only a fragment of its pathway.

1. ATP:pantothenate 4'-phosphotransferase (rxn12510_c0), EC 2.7.1.33
   PAN + ATP -> ADP + H+ + 4-phosphopantothenate  (cytosol)
   Genes: KKB51529.1 or KKB50124.1

2. (R)-4'-Phosphopantothenate:L-cysteine ligase (rxn09177_c0), EC 6.3.2.5
   CTP + L-Cysteine + 4-phosphopantothenate -> (R)-4'-Phosphopantothenoyl-L-cysteine + PPi + CMP + 2 H+  (cytosol)
   Genes: KKB51324.1

3. N-[(R)-4'-Phosphopantothenoyl]-L-cysteine carboxy-lyase (rxn02341_c0), EC 4.1.1.36
   H+ + (R)-4'-Phosphopantothenoyl-L-cysteine -> CO2 + Phosphopantetheine  (cytosol)
   Genes: KKB51324.1

4. ATP:pantetheine-4'-phosphate adenylyltransferase (rxn02175_c0), EC 2.7.7.3
   Phosphopantetheine + ATP -> PPi + Dephospho-CoA  (cytosol)
   Genes: KKB47077.1

5. ATP:dephospho-CoA 3'-phosphotransferase (rxn00100_c0), EC 2.7.1.24
   Dephospho-CoA + ATP -> ADP + CoA + H+  (cytosol)
   Genes: KKB52768.1

6. (R)-4'-Phosphopantothenate:L-cysteine ligase (rxn12512_c0), EC 6.3.2.5, 6.3.2.51
   ATP + L-Cysteine + 4-phosphopantothenate -> PPi + AMP + 2 H+ + (R)-4'-Phosphopantothenoyl-L-cysteine  (cytosol)
   Genes: KKB51324.1

7. ATP:pantothenate 4'-phosphotransferase (rxn03047_c0), EC 2.7.1.33
   N-Pantothenoylcysteine + ATP -> ADP + H+ + (R)-4'-Phosphopantothenoyl-L-cysteine  (cytosol)
   Genes: KKB50124.1

8. (R)-Pantoate:NADP+ 2-oxidoreductase (rxn01790_c0), EC 1.1.1.169
   Pantoate + NADP <-> 2-Dehydropantoate + NADPH + H+  (cytosol)
   Genes: KKB50722.1

9. 5,10-Methylenetetrahydrofolate:3-methyl-2-oxobutanoate hydroxymethyltransferase (rxn00912_c0), EC 2.1.2.11
   H2O + 3-Methyl-2-oxobutanoate + 5-10-Methylenetetrahydrofolate <-> Tetrahydrofolate + 2-Dehydropantoate  (cytosol)
   Genes: KKB51937.1

10. ATP:pantothenate 4'-phosphotransferase (rxn02128_c0), EC 2.7.1.33, 2.7.1.34
   Pantetheine + ATP -> ADP + H+ + Phosphopantetheine  (cytosol)
   Genes: KKB51529.1 or KKB50124.1

11. 2,3-Dihydroxy-3-methylbutanoate:NADP+ oxidoreductase (isomerizing) (rxn02186_c0), EC 1.1.1.86
   ALCTT + NADPH + H+ <-> NADP + 2,3-Dihydroxy-isovalerate  (cytosol)
   Genes: KKB52503.1

12. 2,3-Dihydroxy-3-methylbutanoate hydro-lyase (rxn00898_c0), EC 4.2.1.9
   2,3-Dihydroxy-isovalerate -> 3-Methyl-2-oxobutanoate + H2O  (cytosol)
   Genes: KKB52499.1 or KKB49973.1

13. CoA:apo-[acyl-carrier-protein] pantetheinephosphotransferase (rxn06023_c0), EC 2.7.8.-, 2.7.8.7
   CoA + apo-ACP -> Adenosine 3-5-bisphosphate + ACP  (cytosol)